Nitrogen metabolism in Klebsiella pneumoniae UHKPC32
Subsystem of AGORA2 Klebsiella pneumoniae UHKPC32, a genome-scale metabolic model of Klebsiella pneumoniae UHKPC32, version 2.01. It holds 5 reactions and 4 genes.
Reactions are grouped by the subsystem they have in other AGORA2 strains.

1. NADH:hydroxylamine oxidoreductase
   H2O + NAD+ + Ammonium ⇌ 2 H+ + Hydroxylamine + NADH  (cytoplasm)
   Genes: WP_002896412.1 or HK48_RS07085

2. nitric oxide dioxygenase, EC 1.14.12.17
   NADH + 2 Nitric oxide + 2 O2 → H+ + NAD+ + 2 Nitrate  (cytoplasm)
   Genes: 1284822.3.971_88.peg
   MetaNetX MNXR3849

3. nitrate reductase NADH, EC 1.7.1.1
   H+ + NADH + Nitrate → H2O + NAD+ + Nitrite  (cytoplasm)
   Genes: 1284822.3.2611_34.peg

4. nitrate reductase NADPH, EC 1.7.1.3
   H+ + NADPH + Nitrate → H2O + NADP+ + Nitrite  (cytoplasm)
   Genes: 1284822.3.2611_34.peg
   MetaNetX MNXR6576

5. nitric oxide dioxygenase, EC 1.14.12.17
   NADPH + 2 Nitric oxide + 2 O2 → H+ + NADP+ + 2 Nitrate  (cytoplasm)
   Genes: 1284822.3.971_88.peg
   MetaNetX MNXR3850